# Cardiolipin Biosynthesis CL(18:0/18:4(6Z,9Z,12Z,15Z)/16:0/22:5(4Z,7Z,10Z,13Z,16Z)) (SMP0212819)

Organism: Homo sapiens
Category: Metabolite Pathway / Metabolic

## Reactions among these elements
1. Dihydroxyacetone phosphate + NADH => Glycerol 3-phosphate + NAD; enzyme: Glycerol-3-phosphate dehydrogenase [NAD(+)], cytoplasmic (GPD1)
2. LysoPA(18:0/0:0) + Stearidonoyl-CoA => Coenzyme A + PA(18:0/18:4(6Z,9Z,12Z,15Z)); enzyme: 1-Acyl-sn-glycerol-3-phosphate acyltransferase epsilon

## Proteins
Glycerol-3-phosphate dehydrogenase [NAD(+)], cytoplasmic (GPD1, P21695); 1-Acyl-sn-glycerol-3-phosphate acyltransferase epsilon (AGPAT5, Q9NUQ2); Phosphatidate cytidylyltransferase 2 (CDS2, O95674); CDP-diacylglycerol--glycerol-3-phosphate 3-phosphatidyltransferase, mitochondrial (PGS1, Q32NB8); Phosphatidylglycerophosphatase and protein-tyrosine phosphatase 1 (PTPMT1, Q8WUK0); Cardiolipin synthase (CRLS1, Q9UJA2); Glycerol-3-phosphate acyltransferase

## Genes in the diagram
GPAM

## Metabolites
CDP-DG(16:0/22:5(4Z,7Z,10Z,13Z,16Z)); Coenzyme A; Cytidine monophosphate; Cytidine triphosphate; Dihydroxyacetone phosphate; Glycerol 3-phosphate; Heptadecanoyl-CoA; Hydrogen Ion; LysoPA(18:0/0:0); NAD; NADH; PA(18:0/18:4(6Z,9Z,12Z,15Z)); PG(16:0/16:0); Phosphate; Pyrophosphate; Stearidonoyl-CoA; Water

## Description
Cardiolipin (CL) is an important component of the inner mitochondrial membrane where it constitutes about 20% of the total lipid composition. It is essential for the optimal function of numerous enzymes that are involved in mitochondrial energy metabolism (Wikipedia). Cardiolipin biosynthesis occurs mainly in the mitochondria, but there also exists an alternative synthesis route for CDP-diacylglycerol that takes place in the endoplasmic reticulum. This second route may supplement this pathway. All membrane-localized enzymes are coloured dark green in the image. First, dihydroxyacetone phosphate (or glycerone phosphate) from glycolysis is used by the cytosolic enzyme glycerol-3-phosphate dehydrogenase [NAD(+)] to synthesize sn-glycerol 3-phosphate. Second, the mitochondrial outer membrane enzyme glycerol-3-phosphate acyltransferase esterifies an acyl-group to the sn-1 position of sn-glycerol 3-phosphate to form 1-acyl-sn-glycerol 3-phosphate (lysophosphatidic acid or LPA). Third, the enzyme 1-acyl-sn-glycerol-3-phosphate acyltransferase converts LPA into phosphatidic acid (PA or 1,2-diacyl-sn-glycerol 3-phosphate) by esterifying an acyl-group to the sn-2 position of the glycerol backbone. PA is then transferred to the inner mitochondrial membrane to continue cardiolipin synthesis. Fourth, magnesium-dependent phosphatidate cytidylyltransferase catalyzes the conversion of PA into CDP-diacylglycerol. Fifth, CDP-diacylglycerol--glycerol-3-phosphate 3-phosphatidyltransferase synthesizes phosphatidylglycerophosphate (PGP). Sixth, phosphatidylglycerophosphatase and protein-tyrosine phosphatase dephosphorylates PGP to form phosphatidylglycerol (PG). Last, cardiolipin synthase catalyzes the synthesis of cardiolipin by transferring a phosphatidyl group from a second CDP-diacylglycerol to PG. It requires a divalent metal cation cofactor.

## References
PMID 16678169, PMID 21173190, PMID 22409430, PMID 18238778, PMID 16460752, PMID 24549054, PMID 7772607, PMID 14702039, PMID 17974005